One subsystem of Gut microbiome atlas model msp_0357, a genome-scale metabolic model of [Clostridium] sp. CAG:169 (metagenomic species pangenome msp_0357): 8 reactions.
The model file names no subsystems; reactions are grouped by the subsystem or pathway that their identifiers have in BiGG, VMH, KEGG or MetaCyc, so a group may be only a fragment of its pathway.

reaction | equation | compartment | EC | gene rule | PMID
sn-Glycerol-3-phosphate:NAD+ 2-oxidoreductase | NADH + H+ + Glycerone-phosphate => NAD + Glycerol-3-phosphate | cytosol | 1.1.1.8, 1.1.1.94, 1.1.1.261 | - | -
CDPdiacylglycerol:sn-glycerol-3-phosphate 3-phosphatidyltransferase | Glycerol-3-phosphate + CDP-diacylglycerol => CMP + Phosphatidylglycerophosphate | cytosol | 2.7.8.5 | - | -
Phosphatidylglycerophosphate phosphohydrolase | H2O + Phosphatidylglycerophosphate => Phosphate + H+ + Phosphatidylglycerol | cytosol | 3.1.3.27 | - | -
cardiolipin synthase | 2 Phosphatidylglycerol <=> Glycerol + Cardiolipin | cytosol | 2.7.8.- | - | -
sn-Glycero-3-phosphocholine glycerophosphohydrolase | H2O + Glycerophosphocholine => Glycerol-3-phosphate + Choline | cytosol | 3.1.4.2, 3.1.4.46 | - | -
sn-Glycero-3-phosphoethanolamine glycerophosphohydrolase | H2O + Glycerophosphoethanolamine => Glycerol-3-phosphate + Aminoethanol | cytosol | 3.1.4.2, 3.1.4.46 | - | -
CTP:choline-phosphate cytidylyltransferase | CTP + Phosphocholine <=> PPi + CDPcholine | cytosol | 2.7.7.15 | - | -
CTP:phosphatidate cytidyltransferase | CTP + 1,2-diacyl-sn-glycerol 3-phosphate <=> PPi + CDP-diacylglycerol | cytosol | 2.7.7.41 | - | -

Subsystem: Glycerophospholipid metabolism